Cardiolipin Biosynthesis CL(i-12:0/18:2(9Z,11Z)/i-20:0/24:0) (SMP0324011)

Organism: Mus musculus
Category: Metabolite Pathway / Metabolic

Summary:
Cardiolipin (CL) is an important component of the inner mitochondrial membrane where it constitutes about 20% of the total lipid composition. It is essential for the optimal function of numerous enzymes that are involved in mitochondrial energy metabolism (Wikipedia). Cardiolipin biosynthesis occurs mainly in the mitochondria, but there also exists an alternative synthesis route for CDP-diacylglycerol that takes place in the endoplasmic reticulum. This second route may supplement this pathway. All membrane-localized enzymes are coloured dark green in the image. First, dihydroxyacetone phosphate (or glycerone phosphate) from glycolysis is used by the cytosolic enzyme glycerol-3-phosphate dehydrogenase [NAD(+)] to synthesize sn-glycerol 3-phosphate. Second, the mitochondrial outer membrane enzyme glycerol-3-phosphate acyltransferase esterifies an acyl-group to the sn-1 position of sn-glycerol 3-phosphate to form 1-acyl-sn-glycerol 3-phosphate (lysophosphatidic acid or LPA). Third, the enzyme 1-acyl-sn-glycerol-3-phosphate acyltransferase converts LPA into phosphatidic acid (PA or 1,2-diacyl-sn-glycerol 3-phosphate) by esterifying an acyl-group to the sn-2 position of the glycerol backbone. PA is then transferred to the inner mitochondrial membrane to continue cardiolipin synthesis. Fourth, magnesium-dependent phosphatidate cytidylyltransferase catalyzes the conversion of PA into CDP-diacylglycerol. Fifth, CDP-diacylglycerol--glycerol-3-phosphate 3-phosphatidyltransferase synthesizes phosphatidylglycerophosphate (PGP). Sixth, phosphatidylglycerophosphatase and protein-tyrosine phosphatase dephosphorylates PGP to form phosphatidylglycerol (PG). Last, cardiolipin synthase catalyzes the synthesis of cardiolipin by transferring a phosphatidyl group from a second CDP-diacylglycerol to PG. It requires a divalent metal cation cofactor.

Proteins:
Glycerol-3-phosphate dehydrogenase [NAD(+)], cytoplasmic (Gpd1, P13707); Glycerol-3-phosphate dehydrogenase [NAD(+)], cytoplasmic (Gpd1, Q5DTS5); 1-Acyl-sn-glycerol-3-phosphate acyltransferase epsilon (Agpat5, Q9D1E8); 1-acyl-sn-glycerol-3-phosphate acyltransferase epsilon (Agpat5, Q8CGN6); Phosphatidate cytidylyltransferase 2 (Cds2, Q99L43); Phosphatidate cytidylyltransferase 2 (Cds2, Q6NSU1); CDP-diacylglycerol--glycerol-3-phosphate 3-phosphatidyltransferase, mitochondrial (Pgs1, Q8BHF7); CDP-diacylglycerol--glycerol-3-phosphate 3-phosphatidyltransferase, mitochondrial (Pgs1, Q8R4R7); Phosphatidylglycerophosphatase and protein-tyrosine phosphatase 1 (Ptpmt1, Q66GT5); Phosphatidylglycerophosphatase and protein-tyrosine phosphatase 1 (Ptpmt1, Q9D622); Glycerol-3-phosphate acyltransferase; Cardiolipin synthase

Genes in the diagram:
Gpam, Crls1

Metabolites:
(9Z,11Z)-Octadecadienoyl-CoA; CDP-DG(i-12:0/18:2(9Z,11Z)); Coenzyme A; Cytidine monophosphate; Cytidine triphosphate; Dihydroxyacetone phosphate; Glycerol 3-phosphate; Hydrogen Ion; Isododecanoyl-CoA; LysoPA(i-12:0/0:0); NAD; NADH; PA(i-12:0/18:2(9Z,11Z)); PG(16:0/16:0); PGP(i-12:0/18:2(9Z,11Z)); Phosphate; Pyrophosphate; Water

Reactions among these elements:
1. Dihydroxyacetone phosphate + NADH => Glycerol 3-phosphate + NAD; catalyst: Glycerol-3-phosphate dehydrogenase [NAD(+)], cytoplasmic (Gpd1)
2. Isododecanoyl-CoA + Glycerol 3-phosphate => Coenzyme A + LysoPA(i-12:0/0:0); catalyst: Glycerol-3-phosphate acyltransferase
3. LysoPA(i-12:0/0:0) + (9Z,11Z)-Octadecadienoyl-CoA => PA(i-12:0/18:2(9Z,11Z)) + Coenzyme A; catalyst: 1-Acyl-sn-glycerol-3-phosphate acyltransferase epsilon
4. Cytidine triphosphate + PA(i-12:0/18:2(9Z,11Z)) => Pyrophosphate + CDP-DG(i-12:0/18:2(9Z,11Z)); catalyst: Phosphatidate cytidylyltransferase 2
5. CDP-DG(i-12:0/18:2(9Z,11Z)) + Glycerol 3-phosphate => PGP(i-12:0/18:2(9Z,11Z)) + Cytidine monophosphate; catalyst: CDP-diacylglycerol--glycerol-3-phosphate 3-phosphatidyltransferase, mitochondrial

References:
PMID 3027100, PMID 3755721, PMID 3015943, PMID 1721057, PMID 16682971, PMID 16141072